Pathway: Arginine and proline metabolism - Proteus mirabilis HI4320
KEGG pathway pmr00330
Organism: Proteus mirabilis HI4320 (Prokaryotes > Bacteria > Enterobacteria > Proteus)
The steps and any description are KEGG's general ones. This genome's genes are matched to them by orthology.
Class: Metabolism > Amino acid metabolism

## Proline biosynthesis, glutamate => proline (module M00015, complete in this genome)
1. L-Glutamate => L-Glutamyl 5-phosphate. ATP + L-Glutamate <=> ADP + L-Glutamyl 5-phosphate (R00239, EC 2.7.2.11). Catalysed by glutamate 5-kinase: proB (PMI0369).
2. L-Glutamyl 5-phosphate => L-Glutamate 5-semialdehyde. L-Glutamate 5-semialdehyde + Orthophosphate + NADP+ <=> L-Glutamyl 5-phosphate + NADPH + H+ (R03313, EC 1.2.1.41). Catalysed by glutamate-5-semialdehyde dehydrogenase: proA (PMI0370).
3. L-Glutamate 5-semialdehyde <=> (S)-1-Pyrroline-5-carboxylate. L-Glutamate 5-semialdehyde <=> (S)-1-Pyrroline-5-carboxylate + H2O (R03314). Non-enzymatic.
4. (S)-1-Pyrroline-5-carboxylate <=> L-Proline. L-Proline + NADP+ <=> (S)-1-Pyrroline-5-carboxylate + NADPH + H+ (R01251, EC 1.5.1.2). Catalysed by pyrroline-5-carboxylate reductase: proC (PMI0335).

## Proline degradation, proline => glutamate (module M00970, complete in this genome)
1. L-Proline => (S)-1-Pyrroline-5-carboxylate. L-Proline + Quinone <=> (S)-1-Pyrroline-5-carboxylate + Hydroquinone (R01253, EC 1.5.5.2). Catalysed by RHH-type transcriptional regulator, proline utilization regulon repressor / proline dehydrogenase / delta 1-pyrroline-5-carboxylate dehydrogenase: putA (PMI1616).
2. (S)-1-Pyrroline-5-carboxylate <=> L-Glutamate 5-semialdehyde. L-Glutamate 5-semialdehyde <=> (S)-1-Pyrroline-5-carboxylate + H2O (R03314). Non-enzymatic.
3. L-Glutamate 5-semialdehyde => L-Glutamate. L-Glutamate 5-semialdehyde + NADP+ + H2O <=> L-Glutamate + NADPH + H+ (R13148, EC 1.2.1.88). Catalysed by RHH-type transcriptional regulator, proline utilization regulon repressor / proline dehydrogenase / delta 1-pyrroline-5-carboxylate dehydrogenase: putA.

## Polyamine biosynthesis, arginine => agmatine => putrescine => spermidine (module M00133, partly present)
1. L-Arginine => Agmatine. L-Arginine <=> Agmatine + CO2 (R00566, EC 4.1.1.19). Catalysed by arginine decarboxylase: speA (PMI2094).
2. Agmatine => Putrescine. Agmatine + H2O <=> Putrescine + Urea (R01157, EC 3.5.3.11). Catalysed by agmatinase: speB (PMI2093).
3. New starting compound: S-Adenosyl-L-methionine => S-Adenosylmethioninamine. Reaction R00178. No gene is listed for this step.
4. S-Adenosylmethioninamine + Putrescine => Spermidine. Reaction R01920. No gene is listed for this step.

## Further reactions
  N4-Acetylaminobutanal => 4-Acetamidobutanoate. N4-Acetylaminobutanal + NAD+ + H2O <=> 4-Acetamidobutanoate + NADH + H+ (R05050, EC 1.2.1.3). Catalysed by aldehyde dehydrogenase (NAD+): aldB (PMI2113).
  (S)-1-Pyrroline-5-carboxylate <=> L-Proline. L-Proline + NAD+ <=> (S)-1-Pyrroline-5-carboxylate + NADH + H+ (R01248, EC 1.5.1.2). Catalysed by pyrroline-5-carboxylate reductase: proC.
  L-Ornithine => Putrescine. L-Ornithine <=> Putrescine + CO2 (R00670, EC 4.1.1.17). Catalysed by ornithine decarboxylase: speF (PMI0307).
  4-Aminobutyraldehyde => 4-Aminobutanoate. 4-Aminobutyraldehyde + NADP+ + H2O <=> 4-Aminobutanoate + NADPH + H+ (R01986, EC 1.2.1.3). Catalysed by aldehyde dehydrogenase (NAD+): aldB.
  4-Aminobutyraldehyde => 4-Aminobutanoate. 4-Aminobutyraldehyde + NAD+ + H2O <=> 4-Aminobutanoate + NADH + H+ (R02549, EC 1.2.1.3). Catalysed by aldehyde dehydrogenase (NAD+): aldB.
  Putrescine => N-Acetylputrescine. Acetyl-CoA + Putrescine <=> CoA + N-Acetylputrescine (R01154, EC 2.3.1.57). Catalysed by diamine N-acetyltransferase: speG (PMI1577).
  Creatinine => N-Methylhydantoin. Creatinine + H2O <=> N-Methylhydantoin + Ammonia (R02922, EC 3.5.4.21). Catalysed by cytosine/creatinine deaminase: codA (PMI1457).
  L-Glutamate 5-semialdehyde => L-Glutamate. L-Glutamate 5-semialdehyde + NAD+ + H2O <=> L-Glutamate + NADH + H+ (R00245, EC 1.2.1.88). Catalysed by RHH-type transcriptional regulator, proline utilization regulon repressor / proline dehydrogenase / delta 1-pyrroline-5-carboxylate dehydrogenase: putA.
  (S)-1-Pyrroline-5-carboxylate => L-Glutamate. (S)-1-Pyrroline-5-carboxylate + NAD+ + 2 H2O <=> L-Glutamate + NADH + H+ (R00707, EC 1.2.1.88). Catalysed by RHH-type transcriptional regulator, proline utilization regulon repressor / proline dehydrogenase / delta 1-pyrroline-5-carboxylate dehydrogenase: putA.
  L-1-Pyrroline-3-hydroxy-5-carboxylate => Hydroxyproline. Hydroxyproline + NAD+ <=> L-1-Pyrroline-3-hydroxy-5-carboxylate + NADH + H+ (R03291, EC 1.5.1.2). Catalysed by pyrroline-5-carboxylate reductase: proC.
  L-1-Pyrroline-3-hydroxy-5-carboxylate => Hydroxyproline. Hydroxyproline + NADP+ <=> L-1-Pyrroline-3-hydroxy-5-carboxylate + NADPH + H+ (R03293, EC 1.5.1.2). Catalysed by pyrroline-5-carboxylate reductase: proC.
  L-4-Hydroxyglutamate semialdehyde => L-erythro-4-Hydroxyglutamate. L-erythro-4-Hydroxyglutamate + NADH + H+ <=> L-4-Hydroxyglutamate semialdehyde + NAD+ + H2O (R05051, EC 1.2.1.88). Catalysed by RHH-type transcriptional regulator, proline utilization regulon repressor / proline dehydrogenase / delta 1-pyrroline-5-carboxylate dehydrogenase: putA.
  L-erythro-4-Hydroxyglutamate => (4R)-4-Hydroxy-2-oxoglutarate. L-erythro-4-Hydroxyglutamate + 2-Oxoglutarate <=> (4R)-4-Hydroxy-2-oxoglutarate + L-Glutamate (R05052, EC 2.6.1.1). Catalysed by aspartate aminotransferase: aspC (PMI0764).
  L-erythro-4-Hydroxyglutamate => (4R)-4-Hydroxy-2-oxoglutarate. D-Aspartate + (4R)-4-Hydroxy-2-oxoglutarate <=> Oxaloacetate + L-erythro-4-Hydroxyglutamate (R05053, EC 2.6.1.21). Catalysed by D-alanine transaminase: PMI1701.
  L-1-Pyrroline-3-hydroxy-5-carboxylate => L-erythro-4-Hydroxyglutamate. L-1-Pyrroline-3-hydroxy-5-carboxylate + NAD+ + 2 H2O <=> L-erythro-4-Hydroxyglutamate + NADH + H+ (R04444, EC 1.2.1.88). Catalysed by RHH-type transcriptional regulator, proline utilization regulon repressor / proline dehydrogenase / delta 1-pyrroline-5-carboxylate dehydrogenase: putA.
  L-1-Pyrroline-3-hydroxy-5-carboxylate => L-erythro-4-Hydroxyglutamate. L-1-Pyrroline-3-hydroxy-5-carboxylate + NADP+ + 2 H2O <=> L-erythro-4-Hydroxyglutamate + NADPH + H+ (R04445, EC 1.2.1.88). Catalysed by RHH-type transcriptional regulator, proline utilization regulon repressor / proline dehydrogenase / delta 1-pyrroline-5-carboxylate dehydrogenase: putA.

## Modules complete in this genome
  Proline biosynthesis, glutamate => proline (M00015)
  Proline degradation, proline => glutamate (M00970)
